OptFlux repository model iJR904: Glyoxylate Metabolism
Organism: Escherichia coli str. K-12 substr. MG1655
5 reactions and 7 genes.

reaction | equation | compartment | EC | gene rule | PMID
GLXCL: glyoxalate carboligase | 2 Glyoxylate + H+ → 2-Hydroxy-3-oxopropanoate + CO2 | cytosol | 4.1.1.47 | gcl [b0507] | -
TRSAR: tartronate semialdehyde reductase | 2-Hydroxy-3-oxopropanoate + H+ + NADH → (R)-Glycerate + NAD+ | cytosol | 1.1.1.60 | (garR [b3125]) or (glxR [b0509]) | -
GLYCK: glycerate kinase | ATP + (R)-Glycerate → 3-Phospho-D-glycerate + ADP + H+ | cytosol | 2.7.1.31 | (glxK [b0514]) or (garK [b3124]) | -
GLYCLTDx: Glycolate dehydrogenase (NAD) | Glyoxylate + H+ + NADH → Glycolate + NAD+ | cytosol | 1.1.1.26, 1.1.1.29, 1.1.1.79 | (ghrB [b3553]) or (ghrA [b1033]) | -
GLYCLTDy: Glycolate dehydrogenase (NADP) | Glyoxylate + H+ + NADPH → Glycolate + NADP+ | cytosol | 1.1.1.26 | (ghrB [b3553]) or (ghrA [b1033]) | -